Lysine biosynthesis - Bacillus anthracis A16
KEGG pathway bant00300
Organism: Bacillus anthracis A16 (Prokaryotes > Bacteria > Bacilli > Bacillus)
The steps and any description are KEGG's general ones. This genome's genes are matched to them by orthology.
Class: Metabolism > Amino acid metabolism

Lysine biosynthesis, acetyl-DAP pathway, aspartate => lysine (module M00525, complete in this genome)
(1) L-Aspartate => 4-Phospho-L-aspartate. ATP + L-Aspartate <=> ADP + 4-Phospho-L-aspartate (R00480, EC 2.7.2.4). Catalysed by aspartate kinase: A16_18500, A16_39440.
(2) 4-Phospho-L-aspartate => L-Aspartate 4-semialdehyde. L-Aspartate 4-semialdehyde + Orthophosphate + NADP+ <=> 4-Phospho-L-aspartate + NADPH + H+ (R02291, EC 1.2.1.11). Catalysed by aspartate-semialdehyde dehydrogenase: A16_24680, A16_39450.
(3) L-Aspartate 4-semialdehyde => (2S,4S)-4-Hydroxy-2,3,4,5-tetrahydrodipicolinate. L-Aspartate 4-semialdehyde + Pyruvate <=> (2S,4S)-4-Hydroxy-2,3,4,5-tetrahydrodipicolinate + H2O (R10147, EC 4.3.3.7). Catalysed by 4-hydroxy-tetrahydrodipicolinate synthase: A16_28650, A16_39430.
(4) (2S,4S)-4-Hydroxy-2,3,4,5-tetrahydrodipicolinate => 2,3,4,5-Tetrahydrodipicolinate. 2,3,4,5-Tetrahydrodipicolinate + NAD+ + H2O <=> (2S,4S)-4-Hydroxy-2,3,4,5-tetrahydrodipicolinate + NADH + H+ (R04198, EC 1.17.1.8). Catalysed by 4-hydroxy-tetrahydrodipicolinate reductase: A16_15970. Alternatively: 2,3,4,5-Tetrahydrodipicolinate + NADP+ + H2O <=> (2S,4S)-4-Hydroxy-2,3,4,5-tetrahydrodipicolinate + NADPH + H+ (R04199, EC 1.17.1.8). Catalysed by 4-hydroxy-tetrahydrodipicolinate reductase: A16_15970.
(5) 2,3,4,5-Tetrahydrodipicolinate => N-Acetyl-L-2-amino-6-oxopimelate. 2,3,4,5-Tetrahydrodipicolinate + Acetyl-CoA + H2O <=> N-Acetyl-L-2-amino-6-oxopimelate + CoA (R04364, EC 2.3.1.89). Catalysed by tetrahydrodipicolinate N-acetyltransferase: A16_41960.
(6) N-Acetyl-L-2-amino-6-oxopimelate => N6-Acetyl-LL-2,6-diaminoheptanedioate. N6-Acetyl-LL-2,6-diaminoheptanedioate + 2-Oxoglutarate <=> N-Acetyl-L-2-amino-6-oxopimelate + L-Glutamate (R04467, EC 2.6.1.-). Catalysed by aminotransferase: A16_42260.
(7) N6-Acetyl-LL-2,6-diaminoheptanedioate <=> LL-2,6-Diaminoheptanedioate. N6-Acetyl-LL-2,6-diaminoheptanedioate + H2O <=> Acetate + LL-2,6-Diaminoheptanedioate (R02733, EC 3.5.1.47). Catalysed by N-acetyldiaminopimelate deacetylase: A16_41950.
(8) LL-2,6-Diaminoheptanedioate <=> meso-2,6-Diaminoheptanedioate (R02735, EC 5.1.1.7). Catalysed by diaminopimelate epimerase: A16_51900.
(9) meso-2,6-Diaminoheptanedioate => L-Lysine. meso-2,6-Diaminoheptanedioate <=> L-Lysine + CO2 (R00451, EC 4.1.1.20). Catalysed by diaminopimelate decarboxylase: A16_14850.

Lysine biosynthesis, succinyl-DAP pathway, aspartate => lysine (module M00016, partly present)
(1) L-Aspartate => 4-Phospho-L-aspartate. Reaction R00480 (A16_18500, A16_39440), as in step 1 of module M00525.
(2) 4-Phospho-L-aspartate => L-Aspartate 4-semialdehyde. Reaction R02291 (A16_24680, A16_39450), as in step 2 of module M00525.
(3) L-Aspartate 4-semialdehyde => (2S,4S)-4-Hydroxy-2,3,4,5-tetrahydrodipicolinate. Reaction R10147 (A16_28650, A16_39430), as in step 3 of module M00525.
(4) (2S,4S)-4-Hydroxy-2,3,4,5-tetrahydrodipicolinate => 2,3,4,5-Tetrahydrodipicolinate. Reaction R04198 (A16_15970), as in step 4 of module M00525. Alternatively: Reaction R04199 (A16_15970), as in step 4 of module M00525.
(5) 2,3,4,5-Tetrahydrodipicolinate => N-Succinyl-2-L-amino-6-oxoheptanedioate. Reaction R04365. No gene is listed for this step.
(6) N-Succinyl-2-L-amino-6-oxoheptanedioate <=> N-Succinyl-LL-2,6-diaminoheptanedioate. N-Succinyl-LL-2,6-diaminoheptanedioate + 2-Oxoglutarate <=> N-Succinyl-2-L-amino-6-oxoheptanedioate + L-Glutamate (R04475, EC 2.6.1.17). Catalysed by acetylornithine/N-succinyldiaminopimelate aminotransferase: A16_30550, A16_43510.
(7) N-Succinyl-LL-2,6-diaminoheptanedioate => LL-2,6-Diaminoheptanedioate. N-Succinyl-LL-2,6-diaminoheptanedioate + H2O <=> Succinate + LL-2,6-Diaminoheptanedioate (R02734, EC 3.5.1.18). Catalysed by succinyl-diaminopimelate desuccinylase: A16_49480.
(8) LL-2,6-Diaminoheptanedioate <=> meso-2,6-Diaminoheptanedioate. Reaction R02735 (A16_51900), as in step 8 of module M00525.
(9) meso-2,6-Diaminoheptanedioate => L-Lysine. Reaction R00451 (A16_14850), as in step 9 of module M00525.

Further reactions
- 2,3,4,5-Tetrahydrodipicolinate <=> LL-2,6-Diaminoheptanedioate. LL-2,6-Diaminoheptanedioate + 2-Oxoglutarate <=> 2,3,4,5-Tetrahydrodipicolinate + L-Glutamate + H2O (R07613, EC 2.6.1.83). Catalysed by LL-diaminopimelate aminotransferase: A16_29280.
- meso-2,6-Diaminoheptanedioate => UDP-N-acetylmuramoyl-L-alanyl-gamma-D-glutamyl-meso-2,6-diaminopimelate. ATP + UDP-N-acetylmuramoyl-L-alanyl-D-glutamate + meso-2,6-Diaminoheptanedioate <=> ADP + Orthophosphate + UDP-N-acetylmuramoyl-L-alanyl-gamma-D-glutamyl-meso-2,6-diaminopimelate (R02788, EC 6.3.2.13). Catalysed by UDP-N-acetylmuramoyl-L-alanyl-D-glutamate--2,6-diaminopimelate ligase: A16_26250, A16_40590.
- UDP-N-acetylmuramoyl-L-alanyl-gamma-D-glutamyl-meso-2,6-diaminopimelate => UDP-N-acetylmuramoyl-L-alanyl-D-glutamyl-6-carboxy-L-lysyl-D-alanyl-D-alanine. ATP + UDP-N-acetylmuramoyl-L-alanyl-gamma-D-glutamyl-meso-2,6-diaminopimelate + D-Alanyl-D-alanine <=> ADP + Orthophosphate + UDP-N-acetylmuramoyl-L-alanyl-D-glutamyl-6-carboxy-L-lysyl-D-alanyl-D-alanine (R04617, EC 6.3.2.10). Catalysed by UDP-N-acetylmuramoyl-tripeptide--D-alanyl-D-alanine ligase: A16_02630, A16_22170.
- L-Homoserine <=> L-Aspartate 4-semialdehyde. L-Homoserine + NAD+ <=> L-Aspartate 4-semialdehyde + NADH + H+ (R01773, EC 1.1.1.3). Catalysed by homoserine dehydrogenase: A16_20050, A16_26440, A16_56660.
- L-Homoserine <=> L-Aspartate 4-semialdehyde. L-Homoserine + NADP+ <=> L-Aspartate 4-semialdehyde + NADPH + H+ (R01775, EC 1.1.1.3). Catalysed by homoserine dehydrogenase: A16_20050, A16_26440, A16_56660.

Compounds on the reference map, across all species
Acetyl-CoA; 2-Oxoglutarate; L-Lysine; L-Aspartate; L-Homoserine; 2-Oxoadipate; L-Aspartate 4-semialdehyde; N6-(L-1,3-Dicarboxypropyl)-L-lysine; LL-2,6-Diaminoheptanedioate; meso-2,6-Diaminoheptanedioate; L-2-Aminoadipate; (R)-2-Hydroxybutane-1,2,4-tricarboxylate; 4-Phospho-L-aspartate; L-2-Amino-6-oxoheptanedioate; 2,3,4,5-Tetrahydrodipicolinate; (Z)-But-1-ene-1,2,4-tricarboxylate; L-2-Aminoadipate 6-semialdehyde; N6-Acetyl-LL-2,6-diaminoheptanedioate; N-Succinyl-LL-2,6-diaminoheptanedioate; N-Succinyl-2-L-amino-6-oxoheptanedioate; UDP-N-acetylmuramoyl-L-alanyl-gamma-D-glutamyl-meso-2,6-diaminopimelate; UDP-N-acetylmuramoyl-L-alanyl-D-glutamyl-6-carboxy-L-lysyl-D-alanyl-D-alanine; alpha-Aminoadipoyl-S-acyl enzyme; N-Acetyl-L-2-amino-6-oxopimelate; L-2-Aminoadipate adenylate; Homoisocitrate; L-Pyrrolysine; LysW-gamma-L-alpha-aminoadipate; LysW-gamma-L-alpha-aminoadipyl 6-phosphate; LysW-gamma-L-alpha-aminoadipate 6-semialdehyde; LysW-gamma-L-lysine; (2S,4S)-4-Hydroxy-2,3,4,5-tetrahydrodipicolinate; (2R,3R)-3-Methylornithine; (2R,3R)-3-Methylornithinyl-N6-lysine; (2R,3R)-3-Methylglutamyl-5-semialdehyde-N6-lysine

Modules complete in this genome
- Lysine biosynthesis, DAP aminotransferase pathway, aspartate => lysine (M00527)
- Lysine biosynthesis, acetyl-DAP pathway, aspartate => lysine (M00525)

Related pathways
- Glycolysis / Gluconeogenesis; Citrate cycle (TCA cycle); Alanine, aspartate and glutamate metabolism; Glycine, serine and threonine metabolism; Lysine degradation; Peptidoglycan biosynthesis; Pyruvate metabolism
